Methionine Metabolism in an organism or community that the file does not name
Subsystem of 12918_2017_441_MOESM3_ESM (jcapels/boimmg), a genome-scale metabolic model of an organism or community that the file does not name. It holds 7 reactions and 3 genes.

1. O succinylhomoserine lyase  elimination   reversible (SHSL4r), EC 2.5.1.48, 4.2.99.9, 4.3.1
   H+ + Ammonium + Succinate + 2-Oxobutanoate ⇌ H2O + O-Succinyl-L-homoserine  (cytoplasm) Closed in the default model.

2. O-succinylhomoserine lyase (H2S) (SHSL2r), EC 2.5.1.-, 2.5.1.48
   L-Homocysteine + Succinate ⇌ O-Succinyl-L-homoserine + Hydrogen sulfide  (cytoplasm)

3. Homoserine O trans acetylase (HSERTA), EC 2.3.1.31
   O-Acetyl-L-homoserine + Coenzyme A ⇌ Acetyl-CoA + L-Homoserine  (cytoplasm)
   Genes: evm.model.NODE_4270_length_76551_cov_25.915586.3

4. Homocysteine S-methyltransferase (HCYSMT), EC 2.1.1, 2.1.1.10
   S-Adenosyl-L-homocysteine + H+ + L-Methionine → S-Adenosyl-L-methionine + L-Homocysteine  (cytoplasm)
   Genes: NSV4U004074.m.20948

5. O acetylhomoserine  thiol  lyase (AHSERL2), EC 2.5.1.49
   Acetate + L-Homocysteine → O-Acetyl-L-homoserine + Hydrogen sulfide  (cytoplasm)

6. Adenosylhomocysteinase (AHCi), EC 3.3.1.1
   Adenosine + L-Homocysteine → S-Adenosyl-L-homocysteine + H2O  (cytoplasm)

7. Diphthine synthase (DIPS), EC 2.1.1.98
   S-Adenosyl-L-homocysteine + H+ + 2 3 Carboxy 3 methylammonio propyl L histidine → S-Adenosyl-L-methionine + 2 3 Carboxy 3 aminopropyl L histidine  (cytoplasm)
   Genes: NSV4U007317.m.25470

Genes: evm.model.NODE_4270_length_76551_cov_25.915586.3, NSV4U004074.m.20948, NSV4U007317.m.25470